A KEGG organism pathway
Organism: Aeromonas hydrophila subsp. hydrophila AL09-71 (Prokaryotes > Bacteria > other Gammaproteobacteria > Aeromonas) (part 3 of 8)
Genes are placed on KEGG's reference pathway by orthology. The organism may not use every step.

## Reaction sequence 21
9) 3-Demethylubiquinol <=> Ubiquinol. Reaction R12657 (V428_11625), as in step 9 of reaction sequence 15.

## Reaction sequence 22
1) Phosphoenolpyruvate + D-Erythrose 4-phosphate <=> 2-Dehydro-3-deoxy-D-arabino-heptonate 7-phosphate. Phosphoenolpyruvate + D-Erythrose 4-phosphate + H2O <=> 2-Dehydro-3-deoxy-D-arabino-heptonate 7-phosphate + Orthophosphate (R01826, EC 2.5.1.54). Catalysed by 3-deoxy-7-phosphoheptulonate synthase: V428_09350, V428_13500, V428_15010, V428_16690.
2) 2-Dehydro-3-deoxy-D-arabino-heptonate 7-phosphate <=> 3-Dehydroquinate. 2-Dehydro-3-deoxy-D-arabino-heptonate 7-phosphate <=> 3-Dehydroquinate + Orthophosphate (R03083, EC 4.2.3.4). Catalysed by 3-dehydroquinate synthase: V428_17745.
3) 3-Dehydroquinate <=> 3-Dehydroshikimate. 3-Dehydroquinate <=> 3-Dehydroshikimate + H2O (R03084, EC 4.2.1.10). Catalysed by 3-dehydroquinate dehydratase II: V428_18545.
4) 3-Dehydroshikimate <=> Shikimate. Shikimate + NADP+ <=> 3-Dehydroshikimate + NADPH + H+ (R02413, EC 1.1.1.25). Catalysed by shikimate dehydrogenase: V428_01415.
5) Shikimate <=> Shikimate 3-phosphate. ATP + Shikimate <=> ADP + Shikimate 3-phosphate (R02412, EC 2.7.1.71). Catalysed by shikimate kinase: aroK (V428_17750).
6) Shikimate 3-phosphate <=> 5-O-(1-Carboxyvinyl)-3-phosphoshikimate. Phosphoenolpyruvate + Shikimate 3-phosphate <=> Orthophosphate + 5-O-(1-Carboxyvinyl)-3-phosphoshikimate (R03460, EC 2.5.1.19). Catalysed by 3-phosphoshikimate 1-carboxyvinyltransferase: V428_13505.
7) 5-O-(1-Carboxyvinyl)-3-phosphoshikimate <=> Chorismate. 5-O-(1-Carboxyvinyl)-3-phosphoshikimate <=> Chorismate + Orthophosphate (R01714, EC 4.2.3.5). Catalysed by chorismate synthase: V428_11505.

## Reaction sequence 23
1) D-Erythrose 4-phosphate <=> 4-Phospho-D-erythronate. D-Erythrose 4-phosphate + NAD+ + H2O <=> 4-Phospho-D-erythronate + NADH + H+ (R01825, EC 1.2.1.72). Catalysed by D-erythrose 4-phosphate dehydrogenase: gapA (V428_04165).
2) 4-Phospho-D-erythronate <=> 2-Oxo-3-hydroxy-4-phosphobutanoate. 4-Phospho-D-erythronate + NAD+ <=> 2-Oxo-3-hydroxy-4-phosphobutanoate + NADH + H+ (R04210, EC 1.1.1.290). Catalysed by erythronate-4-phosphate dehydrogenase: V428_14715.
3) 2-Oxo-3-hydroxy-4-phosphobutanoate <=> O-Phospho-4-hydroxy-L-threonine. O-Phospho-4-hydroxy-L-threonine + 2-Oxoglutarate <=> 2-Oxo-3-hydroxy-4-phosphobutanoate + L-Glutamate (R05085, EC 2.6.1.52). Catalysed by phosphoserine aminotransferase: V428_13510.
4) O-Phospho-4-hydroxy-L-threonine <=> 2-Amino-3-oxo-4-phosphonooxybutyrate. O-Phospho-4-hydroxy-L-threonine + NAD+ <=> 2-Amino-3-oxo-4-phosphonooxybutyrate + NADH + H+ (R05681, EC 1.1.1.262). Catalysed by 4-hydroxythreonine-4-phosphate dehydrogenase: V428_04990.
5) 2-Amino-3-oxo-4-phosphonooxybutyrate <=> 3-Amino-2-oxopropyl phosphate. 2-Amino-3-oxo-4-phosphonooxybutyrate <=> 3-Amino-2-oxopropyl phosphate + CO2 (R07406, EC 1.1.1.262). Catalysed by 4-hydroxythreonine-4-phosphate dehydrogenase: V428_04990.
6) 3-Amino-2-oxopropyl phosphate <=> Pyridoxine phosphate. 3-Amino-2-oxopropyl phosphate + 1-Deoxy-D-xylulose 5-phosphate <=> Pyridoxine phosphate + Orthophosphate + 2 H2O (R05838, EC 2.6.99.2). Catalysed by pyridoxine 5-phosphate synthase: V428_04280.
7) Pyridoxine phosphate <=> Pyridoxal phosphate. Pyridoxine phosphate + Oxygen <=> Hydrogen peroxide + Pyridoxal phosphate (R00278, EC 1.4.3.5). Catalysed by pyridoxamine 5'-phosphate oxidase: V428_07840.

## Reaction sequence 24
1) D-Fructose 6-phosphate <=> D-Glucosamine 6-phosphate. L-Glutamine + D-Fructose 6-phosphate <=> L-Glutamate + D-Glucosamine 6-phosphate (R00768, EC 2.6.1.16). Catalysed by glutamine---fructose-6-phosphate transaminase (isomerizing): V428_23140.
2) D-Glucosamine 6-phosphate <=> alpha-D-Glucosamine 1-phosphate. alpha-D-Glucosamine 1-phosphate <=> D-Glucosamine 6-phosphate (R02060, EC 5.4.2.10). Catalysed by phosphoglucosamine mutase: glmM (V428_18355).
3) alpha-D-Glucosamine 1-phosphate <=> N-Acetyl-alpha-D-glucosamine 1-phosphate. Acetyl-CoA + alpha-D-Glucosamine 1-phosphate <=> CoA + N-Acetyl-alpha-D-glucosamine 1-phosphate (R05332, EC 2.3.1.157). Catalysed by bifunctional UDP-N-acetylglucosamine pyrophosphorylase / glucosamine-1-phosphate N-acetyltransferase: glmU (V428_23170).
4) N-Acetyl-alpha-D-glucosamine 1-phosphate <=> UDP-N-acetyl-alpha-D-glucosamine. UTP + N-Acetyl-alpha-D-glucosamine 1-phosphate <=> Diphosphate + UDP-N-acetyl-alpha-D-glucosamine (R00416, EC 2.7.7.23). Catalysed by bifunctional UDP-N-acetylglucosamine pyrophosphorylase / glucosamine-1-phosphate N-acetyltransferase: glmU.
5) UDP-N-acetyl-alpha-D-glucosamine <=> UDP-N-acetyl-3-(1-carboxyvinyl)-D-glucosamine. Phosphoenolpyruvate + UDP-N-acetyl-alpha-D-glucosamine <=> UDP-N-acetyl-3-(1-carboxyvinyl)-D-glucosamine + Orthophosphate (R00660, EC 2.5.1.7). Catalysed by UDP-N-acetylglucosamine 1-carboxyvinyltransferase: V428_21705.
6) UDP-N-acetyl-3-(1-carboxyvinyl)-D-glucosamine <=> UDP-N-acetylmuramate. UDP-N-acetylmuramate + NAD+ <=> UDP-N-acetyl-3-(1-carboxyvinyl)-D-glucosamine + NADH + H+ (R03191, EC 1.3.1.98). Catalysed by UDP-N-acetylmuramate dehydrogenase: V428_22255. Alternatively: UDP-N-acetylmuramate + NADP+ <=> UDP-N-acetyl-3-(1-carboxyvinyl)-D-glucosamine + NADPH + H+ (R03192, EC 1.3.1.98). Catalysed by UDP-N-acetylmuramate dehydrogenase: V428_22255.

## Reaction sequence 25 (genes listed for only part of it)
1) Oxaloacetate + Propanoyl-CoA <=> 2-Methylcitrate. 2-Methylcitrate + CoA <=> Propanoyl-CoA + Oxaloacetate + H2O (R00931, EC 2.3.3.5). Catalysed by 2-methylcitrate synthase: V428_11955.
2) 2-Methylcitrate <=> 2-Methyl-trans-aconitate. Reaction R11263. No gene is listed for this step.
3) 2-Methyl-trans-aconitate <=> (Z)-But-2-ene-1,2,3-tricarboxylate. Reaction R11264. No gene is listed for this step.
  Alternative to steps 2-3: 2-Methylcitrate <=> (Z)-But-2-ene-1,2,3-tricarboxylate. 2-Methylcitrate <=> (Z)-But-2-ene-1,2,3-tricarboxylate + H2O (R04424, EC 4.2.1.79). Catalysed by 2-methylcitrate dehydratase: prpD (V428_11950).
4) (Z)-But-2-ene-1,2,3-tricarboxylate <=> (2S,3R)-3-Hydroxybutane-1,2,3-tricarboxylate. (2S,3R)-3-Hydroxybutane-1,2,3-tricarboxylate <=> (Z)-But-2-ene-1,2,3-tricarboxylate + H2O (R04425, EC 4.2.1.99). Catalysed by aconitate hydratase 2 / 2-methylisocitrate dehydratase: V428_21305.
5) (2S,3R)-3-Hydroxybutane-1,2,3-tricarboxylate <=> Succinate. (2S,3R)-3-Hydroxybutane-1,2,3-tricarboxylate <=> Pyruvate + Succinate (R00409, EC 4.1.3.30). Catalysed by isocitrate/methylisocitrate lyase: V428_15705; methylisocitrate lyase: prpB (V428_11960).
6) Succinate <=> Fumarate. Reaction R02164 (sdhA, sdhB, sdhD, V428_17845, V428_17850, V428_17855, V428_17860), as in step 8 of reaction sequence 4.
7) Fumarate <=> (S)-Malate. Reaction R01082 (V428_11090, V428_18275), as in step 9 of reaction sequence 4.
8) (S)-Malate <=> Oxaloacetate. Reaction R00342 (V428_03535), as in step 10 of reaction sequence 4.

## Reaction sequence 26
1) Chorismate <=> Anthranilate. Chorismate + Ammonia <=> Anthranilate + Pyruvate + H2O (R00985, EC 4.1.3.27). Catalysed by anthranilate synthase component I: V428_16160; anthranilate synthase component II: V428_16165. Alternatively: Chorismate + L-Glutamine <=> Anthranilate + Pyruvate + L-Glutamate (R00986, EC 4.1.3.27). Catalysed by anthranilate synthase component I: V428_16160; anthranilate synthase component II: V428_16165.
2) Anthranilate <=> N-(5-Phospho-D-ribosyl)anthranilate. N-(5-Phospho-D-ribosyl)anthranilate + Diphosphate <=> Anthranilate + 5-Phospho-alpha-D-ribose 1-diphosphate (R01073, EC 2.4.2.18). Catalysed by anthranilate phosphoribosyltransferase: V428_16170.
3) N-(5-Phospho-D-ribosyl)anthranilate <=> 1-(2-Carboxyphenylamino)-1-deoxy-D-ribulose 5-phosphate (R03509, EC 5.3.1.24). Catalysed by indole-3-glycerol phosphate synthase / phosphoribosylanthranilate isomerase: V428_16175.
4) 1-(2-Carboxyphenylamino)-1-deoxy-D-ribulose 5-phosphate <=> Indoleglycerol phosphate. 1-(2-Carboxyphenylamino)-1-deoxy-D-ribulose 5-phosphate <=> Indoleglycerol phosphate + CO2 + H2O (R03508, EC 4.1.1.48). Catalysed by indole-3-glycerol phosphate synthase / phosphoribosylanthranilate isomerase: V428_16175.
5) Indoleglycerol phosphate <=> L-Tryptophan. L-Serine + Indoleglycerol phosphate <=> L-Tryptophan + D-Glyceraldehyde 3-phosphate + H2O (R02722, EC 4.2.1.20). Catalysed by tryptophan synthase alpha chain: V428_16185; tryptophan synthase beta chain: V428_16180.

## Reaction sequence 27
1) L-Glutamine <=> Carbamoyl phosphate. 2 ATP + L-Glutamine + HCO3- + H2O <=> 2 ADP + Orthophosphate + L-Glutamate + Carbamoyl phosphate (R00575, EC 6.3.5.5). Catalysed by carbamoyl-phosphate synthase large subunit: carB (V428_14965); carbamoyl-phosphate synthase small subunit: V428_14970.
2) Carbamoyl phosphate <=> N-Carbamoyl-L-aspartate. Carbamoyl phosphate + L-Aspartate <=> Orthophosphate + N-Carbamoyl-L-aspartate (R01397, EC 2.1.3.2). Catalysed by aspartate carbamoyltransferase catalytic subunit: V428_22495; aspartate carbamoyltransferase regulatory subunit: V428_22500.
3) N-Carbamoyl-L-aspartate <=> (S)-Dihydroorotate. (S)-Dihydroorotate + H2O <=> N-Carbamoyl-L-aspartate (R01993, EC 3.5.2.3). Catalysed by dihydroorotase: V428_14305, V428_21605.
4) (S)-Dihydroorotate <=> Orotate. (S)-Dihydroorotate + Quinone <=> Orotate + Hydroquinone (R01868, EC 1.3.5.2). Catalysed by dihydroorotate dehydrogenase: V428_11850.
5) Orotate + 5-Phospho-alpha-D-ribose 1-diphosphate <=> Orotidine 5'-phosphate. Orotidine 5'-phosphate + Diphosphate <=> Orotate + 5-Phospho-alpha-D-ribose 1-diphosphate (R01870, EC 2.4.2.10). Catalysed by orotate phosphoribosyltransferase: pyrE (V428_22985).
6) Orotidine 5'-phosphate <=> UMP. Orotidine 5'-phosphate <=> UMP + CO2 (R00965, EC 4.1.1.23). Catalysed by orotidine-5'-phosphate decarboxylase: V428_10225.

## Reaction sequence 28
1) Acetyl-CoA + Oxaloacetate <=> Citrate. Reaction R00351 (gltA, V428_11955), as in step 1 of reaction sequence 4.
2) Citrate <=> cis-Aconitate. Reaction R01325 (V428_21305), as in step 2 of reaction sequence 4.
3) cis-Aconitate <=> Isocitrate. Reaction R01900 (V428_21305), as in step 2 of reaction sequence 4.
4) Isocitrate <=> Glyoxylate. Isocitrate <=> Succinate + Glyoxylate (R00479, EC 4.1.3.1). Catalysed by isocitrate/methylisocitrate lyase: V428_15705.
5) Acetyl-CoA + Glyoxylate <=> (S)-Malate. (S)-Malate + CoA <=> Acetyl-CoA + H2O + Glyoxylate (R00472, EC 2.3.3.9). Catalysed by malate synthase: V428_15700.
6) (S)-Malate <=> Oxaloacetate. Reaction R00342 (V428_03535), as in step 10 of reaction sequence 4.

## Reaction sequence 29
1) UDP-glucose <=> UDP-glucuronate. UDP-glucose + H2O + 2 NAD+ <=> UDP-glucuronate + 2 NADH + 2 H+ (R00286, EC 1.1.1.22). Catalysed by UDPglucose 6-dehydrogenase: V428_05525.
2) UDP-glucuronate <=> UDP-L-Ara4O. UDP-glucuronate + NAD+ <=> UDP-L-Ara4O + CO2 + NADH + H+ (R07658, EC 1.1.1.305). Catalysed by UDP-4-amino-4-deoxy-L-arabinose formyltransferase / UDP-glucuronic acid dehydrogenase (UDP-4-keto-hexauronic acid decarboxylating): V428_05510.
3) UDP-L-Ara4O <=> UDP-L-Ara4N. UDP-L-Ara4O + L-Glutamate <=> UDP-L-Ara4N + 2-Oxoglutarate (R07659, EC 2.6.1.87). Catalysed by UDP-4-amino-4-deoxy-L-arabinose-oxoglutarate aminotransferase: V428_05520.
4) UDP-L-Ara4N <=> UDP-L-Ara4FN. 10-Formyltetrahydrofolate + UDP-L-Ara4N <=> Tetrahydrofolate + UDP-L-Ara4FN (R07660, EC 2.1.2.13). Catalysed by UDP-4-amino-4-deoxy-L-arabinose formyltransferase / UDP-glucuronic acid dehydrogenase (UDP-4-keto-hexauronic acid decarboxylating): V428_05510.
5) UDP-L-Ara4FN <=> Undecaprenyl phosphate alpha-L-Ara4FN. UDP-L-Ara4FN + di-trans,poly-cis-Undecaprenyl phosphate <=> Undecaprenyl phosphate alpha-L-Ara4FN + UDP (R07661, EC 2.4.2.53). Catalysed by undecaprenyl-phosphate 4-deoxy-4-formamido-L-arabinose transferase: V428_05515.
6) Undecaprenyl phosphate alpha-L-Ara4FN <=> Undecaprenyl phosphate alpha-L-Ara4N. Undecaprenyl phosphate alpha-L-Ara4FN + H2O <=> Undecaprenyl phosphate alpha-L-Ara4N + Formate (R07662, EC 3.5.1.-). Catalysed by undecaprenyl phosphate-alpha-L-ara4FN deformylase: V428_05505.

## Reaction sequence 30
1) UDP <=> dUDP. Reaction R02018 (V428_04635, V428_11615, V428_11610), as in step 7 of reaction sequence 17.
2) dUDP <=> dUTP. Reaction R02331 (V428_09940), as in step 8 of reaction sequence 17.
3) dUTP <=> dUMP. dUTP + H2O <=> dUMP + Diphosphate (R02100, EC 3.6.1.23). Catalysed by dUTP diphosphatase: V428_00890.
4) dUMP <=> dTMP. dUMP + 5,10-Methylenetetrahydrofolate <=> Dihydrofolate + dTMP (R02101, EC 2.1.1.45). Catalysed by thymidylate synthase: V428_03615.
5) dTMP <=> dTDP. ATP + dTMP <=> ADP + dTDP (R02094, EC 2.7.4.9). Catalysed by dTMP kinase: V428_12005.
6) dTDP <=> dTTP. ATP + dTDP <=> ADP + dTTP (R02093, EC 2.7.4.6). Catalysed by nucleoside-diphosphate kinase: V428_09940.

## Reaction sequence 31 (genes listed for only part of it)
1) AMP <=> IMP. Reaction R00181. No gene is listed for this step.
2) IMP <=> Inosine. IMP + H2O <=> Inosine + Orthophosphate (R01126, EC 3.1.3.5, 3.1.3.-). Catalysed by 5'-nucleotidase: V428_10650, V428_17580; 5'-nucleotidase: V428_14565; 5'/3'-nucleotidase: V428_04395; 5'-nucleotidase / UDP-sugar diphosphatase: V428_05600; GMP/IMP 5'-nucleotidase: V428_03130.
3) From the substrate of step 1: AMP <=> Adenosine. AMP + H2O <=> Adenosine + Orthophosphate (R00183, EC 3.1.3.5). Catalysed by 5'-nucleotidase: V428_10650, V428_17580; 5'-nucleotidase: V428_14565; 5'/3'-nucleotidase: V428_04395; 5'-nucleotidase / UDP-sugar diphosphatase: V428_05600.
4) Adenosine <=> Inosine. Adenosine + H2O <=> Inosine + Ammonia (R01560, EC 3.5.4.4). Catalysed by adenosine deaminase: V428_01455; purine-nucleoside/S-methyl-5'-thioadenosine phosphorylase / adenosine deaminase: V428_22410.
5) Inosine <=> Hypoxanthine. Inosine + Orthophosphate <=> Hypoxanthine + alpha-D-Ribose 1-phosphate (R01863, EC 2.4.2.1). Catalysed by purine-nucleoside phosphorylase: V428_05350; purine-nucleoside phosphorylase: deoD (V428_16790), deoD (V428_20200); purine-nucleoside/S-methyl-5'-thioadenosine phosphorylase / adenosine deaminase: V428_22410; purine/pyrimidine-nucleoside phosphorylase: V428_12730.
6) Hypoxanthine <=> Xanthine. Hypoxanthine + NAD+ + H2O <=> Xanthine + NADH + H+ (R01768, EC 1.17.1.4). Catalysed by xanthine dehydrogenase molybdenum-binding subunit: V428_12510; xanthine dehydrogenase FAD-binding subunit: V428_12505; xanthine dehydrogenase iron-sulfur-binding subunit: V428_12500.
7) Xanthine <=> Urate. Xanthine + NAD+ + H2O <=> Urate + NADH + H+ (R02103, EC 1.17.1.4). Catalysed by xanthine dehydrogenase molybdenum-binding subunit: V428_12510; xanthine dehydrogenase FAD-binding subunit: V428_12505; xanthine dehydrogenase iron-sulfur-binding subunit: V428_12500.

## Reaction sequence 32
1) L-Glutamate <=> N-Acetyl-L-glutamate. Acetyl-CoA + L-Glutamate <=> CoA + N-Acetyl-L-glutamate (R00259, EC 2.3.1.1). Catalysed by amino-acid N-acetyltransferase: V428_14140.
2) N-Acetyl-L-glutamate <=> N-Acetyl-L-glutamate 5-phosphate. ATP + N-Acetyl-L-glutamate <=> ADP + N-Acetyl-L-glutamate 5-phosphate (R02649, EC 2.7.2.8). Catalysed by acetylglutamate kinase: V428_03195.
3) N-Acetyl-L-glutamate 5-phosphate <=> N-Acetyl-L-glutamate 5-semialdehyde. N-Acetyl-L-glutamate 5-semialdehyde + Orthophosphate + NADP+ <=> N-Acetyl-L-glutamate 5-phosphate + NADPH + H+ (R03443, EC 1.2.1.38). Catalysed by N-acetyl-gamma-glutamyl-phosphate reductase: V428_03190.
4) N-Acetyl-L-glutamate 5-semialdehyde <=> N-Acetylornithine. N-Acetylornithine + 2-Oxoglutarate <=> N-Acetyl-L-glutamate 5-semialdehyde + L-Glutamate (R02283, EC 2.6.1.11). Catalysed by acetylornithine/N-succinyldiaminopimelate aminotransferase: V428_17705.
5) N-Acetylornithine <=> L-Ornithine. N-Acetylornithine + H2O <=> Acetate + L-Ornithine (R00669, EC 3.5.1.16). Catalysed by acetylornithine deacetylase: V428_03185.

## Reaction sequence 33
1) IMP <=> Xanthosine 5'-phosphate. IMP + NAD+ + H2O <=> Xanthosine 5'-phosphate + NADH + H+ (R01130, EC 1.1.1.205). Catalysed by IMP dehydrogenase: V428_13455.
2) Xanthosine 5'-phosphate <=> GMP. ATP + Xanthosine 5'-phosphate + Ammonia <=> AMP + Diphosphate + GMP (R01230, EC 6.3.5.2). Catalysed by GMP synthase (glutamine-hydrolysing): guaA (V428_13450). Alternatively: ATP + Xanthosine 5'-phosphate + L-Glutamine + H2O <=> AMP + Diphosphate + GMP + L-Glutamate (R01231, EC 6.3.5.2). Catalysed by GMP synthase (glutamine-hydrolysing): guaA.
3) GMP <=> GDP. ATP + GMP <=> ADP + GDP (R00332, EC 2.7.4.8). Catalysed by guanylate kinase: V428_00205.
4) GDP <=> GTP. ATP + GDP <=> ADP + GTP (R00330, EC 2.7.4.6). Catalysed by nucleoside-diphosphate kinase: V428_09940.

## Reaction sequence 34
1) UMP <=> UDP. ATP + UMP <=> ADP + UDP (R00158, EC 2.7.4.22). Catalysed by uridylate kinase: V428_06480.
2) UDP <=> UTP. ATP + UDP <=> ADP + UTP (R00156, EC 2.7.4.6). Catalysed by nucleoside-diphosphate kinase: V428_09940.
3) UTP <=> CTP. ATP + UTP + Ammonia <=> ADP + Orthophosphate + CTP (R00571, EC 6.3.4.2). Catalysed by CTP synthase: pyrG (V428_04365). Alternatively: ATP + UTP + L-Glutamine + H2O <=> ADP + Orthophosphate + CTP + L-Glutamate (R00573, EC 6.3.4.2). Catalysed by CTP synthase: pyrG.
4) CTP <=> CDP. ATP + CDP <=> ADP + CTP (R00570, EC 2.7.4.6). Catalysed by nucleoside-diphosphate kinase: V428_09940.

## Reaction sequence 35
1) Sedoheptulose 7-phosphate <=> D-glycero-beta-D-manno-Heptose 7-phosphate (R05645, EC 5.3.1.28). Catalysed by D-sedoheptulose 7-phosphate isomerase: gmhA (V428_08940).
2) D-glycero-beta-D-manno-Heptose 7-phosphate <=> D-glycero-beta-D-manno-Heptose 1,7-bisphosphate. ATP + D-glycero-beta-D-manno-Heptose 7-phosphate <=> ADP + D-glycero-beta-D-manno-Heptose 1,7-bisphosphate (R05646, EC 2.7.1.167). Catalysed by D-beta-D-heptose 7-phosphate kinase / D-beta-D-heptose 1-phosphate adenosyltransferase: V428_20855.
3) D-glycero-beta-D-manno-Heptose 1,7-bisphosphate <=> D-glycero-beta-D-manno-Heptose 1-phosphate. D-glycero-beta-D-manno-Heptose 1,7-bisphosphate + H2O <=> D-glycero-beta-D-manno-Heptose 1-phosphate + Orthophosphate (R05647, EC 3.1.3.82). Catalysed by D-glycero-D-manno-heptose 1,7-bisphosphate phosphatase: V428_22130.
4) D-glycero-beta-D-manno-Heptose 1-phosphate <=> ADP-D-glycero-beta-D-manno-heptose. ATP + D-glycero-beta-D-manno-Heptose 1-phosphate <=> Diphosphate + ADP-D-glycero-beta-D-manno-heptose (R05644, EC 2.7.7.70). Catalysed by D-beta-D-heptose 7-phosphate kinase / D-beta-D-heptose 1-phosphate adenosyltransferase: V428_20855.
5) ADP-D-glycero-beta-D-manno-heptose <=> ADP-L-glycero-beta-D-manno-heptose (R05176, EC 5.1.3.20). Catalysed by ADP-L-glycero-D-manno-heptose 6-epimerase: V428_23030.

## Reaction sequence 36
1) L-Tyrosine <=> 3-(4-Hydroxyphenyl)pyruvate. L-Tyrosine + 2-Oxoglutarate <=> 3-(4-Hydroxyphenyl)pyruvate + L-Glutamate (R00734, EC 2.6.1.1, 2.6.1.57, 2.6.1.9). Catalysed by aspartate aminotransferase: V428_15530; histidinol-phosphate aminotransferase: V428_12430; aromatic-amino-acid transaminase: V428_03355.
2) 3-(4-Hydroxyphenyl)pyruvate <=> Homogentisate. 3-(4-Hydroxyphenyl)pyruvate + Oxygen <=> Homogentisate + CO2 (R02521, EC 1.13.11.27). Catalysed by 4-hydroxyphenylpyruvate dioxygenase: V428_14610.
3) Homogentisate <=> 4-Maleylacetoacetate. Homogentisate + Oxygen <=> 4-Maleylacetoacetate (R02519, EC 1.13.11.5). Catalysed by homogentisate 1,2-dioxygenase: V428_14605.
4) 4-Maleylacetoacetate <=> 4-Fumarylacetoacetate (R03181, EC 5.2.1.2). Catalysed by maleylacetoacetate isomerase: V428_14595.
5) 4-Fumarylacetoacetate <=> Acetoacetate + Fumarate. Acetoacetate + Fumarate <=> 4-Fumarylacetoacetate + H2O (R01364, EC 3.7.1.2). Catalysed by fumarylacetoacetate (FAA) hydrolase: V428_14600.

## Reaction sequence 37
1) L-Aspartate <=> Iminoaspartate. L-Aspartate + Oxygen <=> Iminoaspartate + Hydrogen peroxide (R00481, EC 1.4.3.16). Catalysed by L-aspartate oxidase: V428_04230.
2) Iminoaspartate <=> Quinolinate. Quinolinate + 2 H2O + Orthophosphate <=> Iminoaspartate + Glycerone phosphate (R04292, EC 2.5.1.72). Catalysed by quinolinate synthase: V428_19890.
3) Quinolinate <=> Nicotinate D-ribonucleotide. Nicotinate D-ribonucleotide + Diphosphate + CO2 <=> Quinolinate + 5-Phospho-alpha-D-ribose 1-diphosphate (R03348, EC 2.4.2.19). Catalysed by nicotinate-nucleotide pyrophosphorylase (carboxylating): V428_21365.
4) Nicotinate D-ribonucleotide <=> Deamino-NAD+. ATP + Nicotinate D-ribonucleotide <=> Diphosphate + Deamino-NAD+ (R03005, EC 2.7.7.18). Catalysed by nicotinate-nucleotide adenylyltransferase: V428_18055.
5) Deamino-NAD+ <=> NAD+. ATP + Deamino-NAD+ + L-Glutamine + H2O <=> AMP + Diphosphate + NAD+ + L-Glutamate (R00257, EC 6.3.5.1). Catalysed by NAD+ synthase (glutamine-hydrolysing): V428_03730.

## Reaction sequence 38
1) D-Fructose 6-phosphate + D-Glyceraldehyde 3-phosphate <=> D-Erythrose 4-phosphate + D-Xylulose 5-phosphate (R01067, EC 2.2.1.1). Catalysed by transketolase: V428_17425.
2) D-Erythrose 4-phosphate + D-Fructose 6-phosphate <=> Sedoheptulose 7-phosphate + D-Glyceraldehyde 3-phosphate. Sedoheptulose 7-phosphate + D-Glyceraldehyde 3-phosphate <=> D-Erythrose 4-phosphate + D-Fructose 6-phosphate (R08575, EC 2.2.1.2). Catalysed by transaldolase: V428_17500.
3) Sedoheptulose 7-phosphate + D-Glyceraldehyde 3-phosphate <=> D-Ribose 5-phosphate + D-Xylulose 5-phosphate (R01641, EC 2.2.1.1). Catalysed by transketolase: V428_17425.
4) D-Xylulose 5-phosphate <=> D-Ribulose 5-phosphate. D-Ribulose 5-phosphate <=> D-Xylulose 5-phosphate (R01529, EC 5.1.3.1). Catalysed by ribulose-phosphate 3-epimerase: V428_17730.
5) D-Ribulose 5-phosphate <=> D-Ribose 5-phosphate. D-Ribose 5-phosphate <=> D-Ribulose 5-phosphate (R01056, EC 5.3.1.6). Catalysed by ribose 5-phosphate isomerase A: V428_14990.

## Reaction sequence 39
1) Pantothenate <=> D-4'-Phosphopantothenate. ATP + Pantothenate <=> ADP + D-4'-Phosphopantothenate (R03018, EC 2.7.1.33). Catalysed by type I pantothenate kinase: V428_22245.
2) D-4'-Phosphopantothenate <=> (R)-4'-Phosphopantothenoyl-L-cysteine. CTP + D-4'-Phosphopantothenate + L-Cysteine <=> CMP + Diphosphate + (R)-4'-Phosphopantothenoyl-L-cysteine (R04231, EC 6.3.2.5). Catalysed by phosphopantothenoylcysteine decarboxylase / phosphopantothenate---cysteine ligase: V428_00895.
3) (R)-4'-Phosphopantothenoyl-L-cysteine <=> Pantetheine 4'-phosphate. (R)-4'-Phosphopantothenoyl-L-cysteine <=> Pantetheine 4'-phosphate + CO2 (R03269, EC 4.1.1.36). Catalysed by phosphopantothenoylcysteine decarboxylase / phosphopantothenate---cysteine ligase: V428_00895.
4) Pantetheine 4'-phosphate <=> Dephospho-CoA. ATP + Pantetheine 4'-phosphate <=> Diphosphate + Dephospho-CoA (R03035, EC 2.7.7.3). Catalysed by pantetheine-phosphate adenylyltransferase: V428_00930.
5) Dephospho-CoA <=> CoA. ATP + Dephospho-CoA <=> ADP + CoA (R00130, EC 2.7.1.24). Catalysed by dephospho-CoA kinase: coaE (V428_21390).

## Reaction sequence 40
1) Pimeloyl-[acyl-carrier protein] <=> 8-Amino-7-oxononanoate. Pimeloyl-[acyl-carrier protein] + L-Alanine <=> 8-Amino-7-oxononanoate + Acyl-carrier protein + CO2 (R10124, EC 2.3.1.47). Catalysed by 8-amino-7-oxononanoate synthase: V428_08510.
2) New starting compound: Pimeloyl-CoA <=> 8-Amino-7-oxononanoate. Pimeloyl-CoA + L-Alanine <=> 8-Amino-7-oxononanoate + CoA + CO2 (R03210, EC 2.3.1.47). Catalysed by 8-amino-7-oxononanoate synthase: V428_08510.
3) 8-Amino-7-oxononanoate <=> 7,8-Diaminononanoate. S-Adenosyl-L-methionine + 8-Amino-7-oxononanoate <=> S-Adenosyl-4-methylthio-2-oxobutanoate + 7,8-Diaminononanoate (R03231, EC 2.6.1.62). Catalysed by adenosylmethionine---8-amino-7-oxononanoate aminotransferase: V428_08500.
4) 7,8-Diaminononanoate <=> Dethiobiotin. ATP + 7,8-Diaminononanoate + CO2 <=> ADP + Orthophosphate + Dethiobiotin (R03182, EC 6.3.3.3). Catalysed by dethiobiotin synthetase: bioD (V428_08520).
5) Dethiobiotin <=> Biotin. Dethiobiotin + Sulfur donor + 2 S-Adenosyl-L-methionine + 2 e- + 2 H+ <=> Biotin + 2 L-Methionine + 2 5'-Deoxyadenosine (R01078, EC 2.8.1.6). Catalysed by biotin synthase: V428_08505.

## Reaction sequence 41
1) GTP <=> (8S)-3',8-Cyclo-7,8-dihydroguanosine 5'-triphosphate. GTP + S-Adenosyl-L-methionine + Reduced acceptor <=> (8S)-3',8-Cyclo-7,8-dihydroguanosine 5'-triphosphate + 5'-Deoxyadenosine + L-Methionine + Acceptor (R09394, EC 4.1.99.22). Catalysed by GTP 3',8-cyclase: moaA (V428_08985).
2) (8S)-3',8-Cyclo-7,8-dihydroguanosine 5'-triphosphate <=> Precursor Z. (8S)-3',8-Cyclo-7,8-dihydroguanosine 5'-triphosphate + H2O <=> Precursor Z + Diphosphate (R11372, EC 4.6.1.17). Catalysed by cyclic pyranopterin monophosphate synthase: moaC (V428_09035).
3) Precursor Z <=> Molybdopterin. Precursor Z + 2 Thiocarboxy-[sulfur-carrier protein] <=> Molybdopterin + 2 Sulfur-carrier protein (R09395, EC 2.8.1.12). Catalysed by molybdopterin synthase catalytic subunit: V428_09045.
4) Molybdopterin <=> Adenylated molybdopterin. ATP + Molybdopterin <=> Diphosphate + Adenylated molybdopterin (R09726, EC 2.7.7.75). Catalysed by molybdopterin adenylyltransferase: V428_18715.
5) Adenylated molybdopterin <=> Molybdoenzyme molybdenum cofactor. Adenylated molybdopterin + Molybdate <=> Molybdoenzyme molybdenum cofactor + AMP + H2O (R09735, EC 2.10.1.1). Catalysed by molybdopterin molybdotransferase: V428_09075, V428_17165.

## Reaction sequence 42
1) L-Glutamate <=> 4-Aminobutanoate. L-Glutamate <=> 4-Aminobutanoate + CO2 (R00261, EC 4.1.1.15). Catalysed by glutamate decarboxylase: V428_19250.
2) 4-Aminobutanoate <=> Succinate semialdehyde. 4-Aminobutanoate + 2-Oxoglutarate <=> Succinate semialdehyde + L-Glutamate (R01648, EC 2.6.1.19). Catalysed by 4-aminobutyrate aminotransferase / (S)-3-amino-2-methylpropionate transaminase / 5-aminovalerate transaminase: V428_16725.
3) Succinate semialdehyde <=> Succinate. Succinate semialdehyde + NAD+ + H2O <=> Succinate + NADH + H+ (R00713, EC 1.2.1.16). Catalysed by succinate-semialdehyde dehydrogenase / glutarate-semialdehyde dehydrogenase: gabD (V428_16720). Alternatively: Succinate semialdehyde + NADP+ + H2O <=> Succinate + NADPH + H+ (R00714, EC 1.2.1.16, 1.2.1.79). Catalysed by succinate-semialdehyde dehydrogenase / glutarate-semialdehyde dehydrogenase: gabD.

## Reaction sequence 43
1) IMP <=> N6-(1,2-Dicarboxyethyl)-AMP. GTP + IMP + L-Aspartate <=> GDP + Orthophosphate + N6-(1,2-Dicarboxyethyl)-AMP (R01135, EC 6.3.4.4). Catalysed by adenylosuccinate synthase: V428_17345.
2) N6-(1,2-Dicarboxyethyl)-AMP <=> AMP. N6-(1,2-Dicarboxyethyl)-AMP <=> Fumarate + AMP (R01083, EC 4.3.2.2). Catalysed by adenylosuccinate lyase: V428_07870.
3) AMP <=> ADP. ATP + AMP <=> 2 ADP (R00127, EC 2.7.4.3). Catalysed by adenylate kinase: V428_13665.
4) ADP <=> ATP. ATP + NDP <=> ADP + Nucleoside triphosphate (R00331, EC 2.7.4.6). Catalysed by nucleoside-diphosphate kinase: V428_09940.

## Reaction sequence 44
1) D-Ribulose 5-phosphate <=> D-Arabinose 5-phosphate. D-Arabinose 5-phosphate <=> D-Ribulose 5-phosphate (R01530, EC 5.3.1.13). Catalysed by arabinose-5-phosphate isomerase: V428_21670.
2) D-Arabinose 5-phosphate <=> 3-Deoxy-D-manno-octulosonate 8-phosphate. 3-Deoxy-D-manno-octulosonate 8-phosphate + Orthophosphate <=> Phosphoenolpyruvate + D-Arabinose 5-phosphate + H2O (R03254, EC 2.5.1.55). Catalysed by 2-dehydro-3-deoxyphosphooctonate aldolase (KDO 8-P synthase): V428_17530.
3) 3-Deoxy-D-manno-octulosonate 8-phosphate <=> 3-Deoxy-D-manno-octulosonate. 3-Deoxy-D-manno-octulosonate 8-phosphate + H2O <=> 3-Deoxy-D-manno-octulosonate + Orthophosphate (R03350, EC 3.1.3.45). Catalysed by 3-deoxy-D-manno-octulosonate 8-phosphate phosphatase (KDO 8-P phosphatase): V428_21665.
4) 3-Deoxy-D-manno-octulosonate <=> CMP-3-deoxy-D-manno-octulosonate. CTP + 3-Deoxy-D-manno-octulosonate <=> Diphosphate + CMP-3-deoxy-D-manno-octulosonate (R03351, EC 2.7.7.38). Catalysed by 3-deoxy-manno-octulosonate cytidylyltransferase (CMP-KDO synthetase): V428_15365.

## Reaction sequence 45
1) Tetrahydrofolate <=> 5,10-Methylenetetrahydrofolate. 5,10-Methylenetetrahydrofolate + Glycine + H2O <=> Tetrahydrofolate + L-Serine (R00945, EC 2.1.2.1). Catalysed by glycine hydroxymethyltransferase: glyA (V428_18490).
2) 5,10-Methylenetetrahydrofolate <=> 5,10-Methenyltetrahydrofolate. 5,10-Methylenetetrahydrofolate + NADP+ <=> 5,10-Methenyltetrahydrofolate + NADPH (R01220, EC 1.5.1.5). Catalysed by methylenetetrahydrofolate dehydrogenase (NADP+) / methenyltetrahydrofolate cyclohydrolase: V428_10335.
3) 5,10-Methenyltetrahydrofolate <=> 10-Formyltetrahydrofolate. 5,10-Methenyltetrahydrofolate + H2O <=> 10-Formyltetrahydrofolate + H+ (R01655, EC 3.5.4.9). Catalysed by methylenetetrahydrofolate dehydrogenase (NADP+) / methenyltetrahydrofolate cyclohydrolase: V428_10335.
4) 10-Formyltetrahydrofolate <=> Tetrahydrofolate. Tetrahydrofolate + Formate + ATP <=> ADP + Orthophosphate + 10-Formyltetrahydrofolate (R00943, EC 6.3.4.3). Catalysed by formate--tetrahydrofolate ligase: V428_09090.

## Reaction sequence 46 (genes listed for only part of it)
1) L-Histidine <=> Urocanate. L-Histidine <=> Urocanate + Ammonia (R01168, EC 4.3.1.3). Catalysed by histidine ammonia-lyase: V428_02010, V428_18765.
2) Urocanate <=> 4-Imidazolone-5-propanoate. 4-Imidazolone-5-propanoate <=> Urocanate + H2O (R02914, EC 4.2.1.49). Catalysed by urocanate hydratase: V428_02005.
3) 4-Imidazolone-5-propanoate <=> N-Formimino-L-glutamate. 4-Imidazolone-5-propanoate + H2O <=> N-Formimino-L-glutamate (R02288, EC 3.5.2.7). Catalysed by imidazolonepropionase: V428_01995.
4) N-Formimino-L-glutamate <=> N-Formyl-L-glutamate. Reaction R02286. No gene is listed for this step.
5) N-Formyl-L-glutamate <=> L-Glutamate. Reaction R00525. No gene is listed for this step.
  Alternative to steps 4-5: N-Formimino-L-glutamate <=> L-Glutamate. N-Formimino-L-glutamate + H2O <=> L-Glutamate + Formamide (R02285, EC 3.5.3.8). Catalysed by formiminoglutamase: V428_02000.

## Reaction sequence 47
1) Sulfate <=> Adenylyl sulfate. ATP + Sulfate <=> Diphosphate + Adenylyl sulfate (R00529, EC 2.7.7.4). Catalysed by sulfate adenylyltransferase subunit 1: V428_19615; sulfate adenylyltransferase subunit 2: V428_19620.
2) Adenylyl sulfate <=> 3'-Phosphoadenylyl sulfate. ATP + Adenylyl sulfate <=> ADP + 3'-Phosphoadenylyl sulfate (R00509, EC 2.7.1.25). Catalysed by adenylylsulfate kinase: V428_19605.
3) 3'-Phosphoadenylyl sulfate <=> Sulfite. Thioredoxin + 3'-Phosphoadenylyl sulfate <=> Thioredoxin disulfide + Sulfite + Adenosine 3',5'-bisphosphate (R02021, EC 1.8.4.8). Catalysed by phosphoadenosine phosphosulfate reductase: V428_18675.
4) Sulfite <=> Hydrogen sulfide. Hydrogen sulfide + 3 NADP+ + 3 H2O <=> Sulfite + 3 NADPH + 3 H+ (R00858, EC 1.8.1.2). Catalysed by sulfite reductase (NADPH) flavoprotein alpha-component: V428_18665; sulfite reductase (NADPH) hemoprotein beta-component: V428_18670; anaerobic sulfite reductase subunit C: V428_14180; anaerobic sulfite reductase subunit A: V428_14170; anaerobic sulfite reductase subunit B: V428_14175.

## Reaction sequence 48
1) alpha-D-Glucose <=> alpha-D-Glucose 6-phosphate. Reaction R01786 (glk), as in step 1 of reaction sequence 7. Alternatively: Reaction R02189 (V428_04855), as in step 1 of reaction sequence 7.
2) alpha-D-Glucose 6-phosphate <=> D-Glucose 1-phosphate. D-Glucose 1-phosphate <=> alpha-D-Glucose 6-phosphate (R00959, EC 5.4.2.2). Catalysed by phosphoglucomutase: V428_08760.
3) D-Glucose 1-phosphate <=> UDP-glucose. UTP + D-Glucose 1-phosphate <=> Diphosphate + UDP-glucose (R00289, EC 2.7.7.9). Catalysed by UTP--glucose-1-phosphate uridylyltransferase: V428_19275.

## Reaction sequence 49
1) Glycine + Lipoylprotein <=> [Protein]-S8-aminomethyldihydrolipoyllysine + CO2 (R03425, EC 1.4.4.2). Catalysed by glycine cleavage system P protein (glycine dehydrogenase): V428_09785.
2) [Protein]-S8-aminomethyldihydrolipoyllysine + Tetrahydrofolate <=> Dihydrolipoylprotein + 5,10-Methylenetetrahydrofolate + Ammonia (R04125, EC 2.1.2.10). Catalysed by glycine cleavage system T protein (aminomethyltransferase): gcvT (V428_09775).
3) Dihydrolipoylprotein <=> Lipoylprotein. Dihydrolipoylprotein + NAD+ <=> Lipoylprotein + NADH + H+ (R03815, EC 1.8.1.4). Catalysed by dihydrolipoyl dehydrogenase: V428_21335.
4) From the substrate of step 2: Glycine + Tetrahydrofolate <=> Ammonia + 5,10-Methylenetetrahydrofolate. Glycine + Tetrahydrofolate + NAD+ <=> 5,10-Methylenetetrahydrofolate + Ammonia + CO2 + NADH + H+ (R01221, EC 1.4.1.27). Catalysed by glycine cleavage system P protein (glycine dehydrogenase): V428_09785; dihydrolipoyl dehydrogenase: V428_21335; glycine cleavage system T protein (aminomethyltransferase): gcvT; glycine cleavage system H protein: V428_09780.

The pathway described above: Metabolic pathways - Aeromonas hydrophila subsp. hydrophila AL09-71
KEGG pathway ahr01100
